EMBL GEMs Porphyromonas somerae DSM 23386: genome-scale metabolic model of Porphyromonas somerae DSM 23386
Built automatically with CarveMe from the RefSeq genome (Machado et al. 2018, PMID 30192979).

The model has 1201 reactions, 931 metabolites and 388 genes. Metabolites by compartment: cytosol 653, periplasm 162, extracellular space 116.
The model file names no subsystems; reactions are grouped by the subsystem or pathway that their identifiers have in BiGG, VMH, KEGG or MetaCyc, so a group may be only a fragment of its pathway.

Subsystems (reactions, genes):
- Exchange and demand reactions: 114, 0
- Cell Envelope Biosynthesis: 113, 25
- Transport, Inner Membrane: 102, 12
- Cofactor and Prosthetic Group Biosynthesis: 102, 75
- Nucleotide Salvage Pathway: 82, 33
- Glycerophospholipid metabolism: 79, 7
- Transport, Outer Membrane Porin: 55, 3
- Alternate Carbon Metabolism: 48, 39
- Membrane Lipid Metabolism: 43, 7
- Transport: 37, 24
- Transport, extracellular: 33, 7
- Murein Recycling: 27, 13
- Inorganic Ion Transport and Metabolism: 23, 17
- Transport, Outer Membrane: 21, 4
- Purine and Pyrimidine Biosynthesis: 21, 21
- Glycolysis / Gluconeogenesis: 17, 17
- Methionine Metabolism: 16, 8
- Folate Metabolism: 15, 10
- Lipopolysaccharide Biosynthesis / Recycling: 15, 11
- Reactions with no subsystem: 13, 7
- Tyrosine, Tryptophan, and Phenylalanine Metabolism: 13, 14
- Murein Biosynthesis: 11, 4
- Threonine and Lysine Metabolism: 10, 7
- Oxidative Phosphorylation: 10, 12
- Pyruvate metabolism: 8, 7
- Cysteine Metabolism: 8, 8
- Glycine and Serine Metabolism: 8, 8
- Vitamins and Cofactor Biosynthesis: 7, 4
- Pentose phosphate pathway: 7, 6
- Aromatic Compound degradation: 6, 1
- Arginine and proline metabolism: 6, 2
- Alanine and Aspartate Metabolism: 6, 5
- Central Metabolism: 6, 6
- Lipids: 5, 1
- Nitrogen metabolism: 5, 4
- Histidine metabolism: 5, 4
- Anaplerotic Reactions: 5, 3
- NAD Metabolism: 5, 2
- Tyrosine metabolism: 4, 0
- Nucleotide Metabolism: 4, 4
- Methylglyoxal Metabolism: 4, 3
- Amino Acid Metabolism: 4, 4
- Valine, leucine, and isoleucine metabolism: 4, 2
- Amino acids and related molecules: 4, 2
- Valine, leucine and isoleucine degradation: 3, 0
- Galactose metabolism: 3, 0
- Glutamate metabolism: 3, 2
- Glycine, serine, alanine, and threonine metabolism: 3, 2
- Mannan Metabolism: 3, 1
- Butanoate metabolism: 2, 1
- Fatty Acid Degradation: 2, 1
- Glycine, serine and threonine metabolism: 2, 0
- Aromatic Compounds Degradation, B Ketoadipate pathway: 2, 0
- Pyrimidine metabolism: 2, 2
- Folate biosynthesis: 2, 1
- Riboflavin metabolism: 2, 2
- Polyprenyl Metabolism: 2, 1
- Fatty Acid Metabolism: 2, 0
- Citric Acid Cycle: 2, 4
- Biomass and maintenance functions: 2, 3
- TCA cycle: 2, 1
- Respiration: 2, 1
- Aminosugars metabolism: 1, 0
- Nucleotides: 1, 1
- Coenzymes and prosthetic groups: 1, 1
- IMP Biosynthesis: 1, 1
- Stickland Reaction: 1, 0
- 1 2 Propanediol Catabolism: 1, 1
- Purine metabolism: 1, 0
- Other Amino Acid Metabolism: 1, 1
- Lysine biosynthesis: 1, 1
- Tetrahydrobiopterin: 1, 1
- Pyrimidine catabolism: 1, 1
- Fatty acid activation: 1, 1
- Methane metabolism: 1, 0
- Respiratory chain: 1, 2
- One carbon pool by folate: 1, 2
- Energy Metabolism: 1, 0
- Starch and sucrose metabolism: 1, 1
- Terpenoid backbone biosynthesis: 1, 1
- Nicotinate and nicotinamide metabolism: 1, 1
- Nitrite metabolism: 1, 1
- Aromatic Acid Breakdown: 1, 1
- Homogentisate Pathway: 1, 0
- Vitamin B6 metabolism: 1, 1
- Pyridoxine Metabolism: 1, 1
- Pentose and glucuronate interconversions: 1, 0
- Alanine, aspartate and glutamate metabolism: 1, 0
- Oxidoreduction of electron transfer metabolites: 1, 0
- Cofactor and Prosthetic Group Metabolism: 1, 3
- Aromatic Compounds Degradation, Toluene Pathway: 1, 0

Biomass reaction Biomass reaction: 0.000215957 10-Formyltetrahydrofolate + 0.497466 L-Alanine + 0.000215957 S-Adenosyl-L-methionine + 0.286451 L-Arginine + 0.233442 L-Asparagine + 0.233442 L-Aspartate + 52.4155 ATP + 0.00504062 Calcium + 0.00504062 Chloride + 0.000557809 Coenzyme A + 9.68419e-05 Co2+ + 0.129292 CTP + 0.000686609 Cu2+ + 0.0886878 L-Cysteine + 0.0253397 DATP + 0.0261638 DCTP + 0.0261638 DGTP + 0.0253397 DTTP + 0.000215957 Flavin adenine dinucleotide oxidized + 0.00650293 Fe2+ + 0.00756142 Fe3+ + 0.254849 L-Glutamine + 0.254849 L-Glutamate + 0.59329 Glycine + 0.208303 GTP + 47.0666 H2O + 0.0917461 L-Histidine + 0.281354 L-Isoleucine + 0.189029 Potassium + 0.436303 L-Leucine + 0.332324 L-Lysine + 0.148832 L-Methionine + 0.00840103 Magnesium + 0.000215957 5,10-Methylenetetrahydrofolate + 0.000669178 Mn2+ + 9.68419e-05 Menaquinol 8 + 0.00177318 Nicotinamide adenine dinucleotide + 0.000432883 Nicotinamide adenine dinucleotide phosphate + 0.179414 L-Phenylalanine + 0.214074 L-Proline + 0.000215957 Pyridoxal 5'-phosphate + 0.000215957 Riboflavin + 0.208977 L-Serine + 0.004201 Sulfate + 0.000215957 5,6,7,8-Tetrahydrofolate + 0.000215957 Thiamine diphosphate + 0.245675 L-Threonine + 0.0550478 L-Tryptophan + 0.133541 L-Tyrosine + 0.0968419 Undecaprenyl-diphospho-N-acetylmuramoyl-(N-acetylglucosamine)-L-ala-D-glu-meso-2,6-diaminopimeloyl-D-ala-D-ala + 0.139553 UTP + 0.409798 L-Valine + 0.000330231 Zinc => 52.2462 ADP + 52.2462 H+ + 52.242 Phosphate + 0.749462 Diphosphate